Lactobacillus ruminis DPC 6832 (Tjmoutinho/Lactobacillus): Folate biosynthesis
Organism: Ligilactobacillus ruminis DPC 6832
4 reactions and 2 genes.
The model file names no subsystems; reactions are grouped by the subsystem or pathway that their identifiers have in BiGG, VMH, KEGG or MetaCyc, so a group may be only a fragment of its pathway.

- ABEE + 2-Amino-4-hydroxy-6-hydroxymethyl-7-8-dihydropteridinediphosphate → PPi + H+ + Dihydropteroate in the cytosol. 2-amino-4-hydroxy-6-hydroxymethyl-7,8-dihydropteridine-diphosphate:4-aminobenzoate 2-amino-4-hydroxydihydropteridine-6-methenyltransferase (EC 2.5.1.15), encoded by 1402208_._3_._peg_._876.
- ABEE + 6-hydroxymethyl dihydropterin ⇌ H2O + Dihydropteroate in the cytosol. 2-amino-4-hydroxy-6-hydroxymethyl-7,8-dihydropteridine:4-aminobenzoate 2-amino-4-hydroxydihydropteridine-6-methenyltransferase (EC 2.5.1.15), encoded by 1402208_._3_._peg_._876.
- ATP + L-Glutamate + Dihydropteroate → ADP + Phosphate + H+ + Dihydrofolate in the cytosol. 7,8-dihydropteroate:L-glutamate ligase (ADP-forming) (EC 6.3.2.12, 6.3.2.17), encoded by 1402208_._3_._peg_._1162 and 1402208_._3_._peg_._1162.
- ATP + L-Glutamate + Tetrahydrofolate → ADP + Phosphate + H+ + THF-L-glutamate in the cytosol. Tetrahydrofolate:L-glutamate gamma-ligase (ADP-forming) (EC 6.3.2.17), encoded by 1402208_._3_._peg_._1162 and 1402208_._3_._peg_._1162.